ViNE_precursor (diCenzo-GC/ViNE_Reconstruction): Reactions with no subsystem (part 42 of 50)
Organism: an organism or community that the file does not name
8748 reactions and 7012 genes.

- BacteroidIII_cpd10515 [extracellular space] + BacteroidIII_cpdRHBC4 [extracellular space] → BacteroidIII_cpd10515 [cytosol] + 0.5 BacteroidIII_cpdRHBC4 [cytosol]. Rhizobactin 1021 import, encoded by BacteroidIII_sma2237 and BacteroidIII_sma2414.
- BacteroidIII_cpdRHBC4 [cytosol] → BacteroidIII_cpdRHBC4 [extracellular space]. Rhizobactin 1021 export, encoded by BacteroidIII_BacteroidIII_Unknown_36.
- 0.25 NoduleIII_ATP [C] + BacteroidIII_cpd10515 [extracellular space] → 0.25 NoduleIII_PROTON [C] + 0.25 NoduleIII_Pi [C] + 0.25 NoduleIII_ADP [C] + NoduleIII_FE+2 [C]. EXCT rev MNXM111, no gene assigned.
- 0.25 NoduleIII_ATP [C] + NoduleIII_AMMONIA [H] → 0.25 NoduleIII_PROTON [C] + 0.25 NoduleIII_Pi [C] + 0.25 NoduleIII_ADP [C] + NoduleIII_AMMONIA [C]. THC NH3_2, no gene assigned.
- 0.25 NoduleIII_ATP [C] + NoduleIII_FUM [C] → 0.25 NoduleIII_PROTON [C] + 0.25 NoduleIII_Pi [C] + 0.25 NoduleIII_ADP [C] + NoduleIII_FUM [V]. TVC FUM_1, no gene assigned.
- 0.25 NoduleIII_ATP [C] + NoduleIII_FUM [V] → 0.25 NoduleIII_PROTON [C] + 0.25 NoduleIII_Pi [C] + 0.25 NoduleIII_ADP [C] + NoduleIII_FUM [C]. TVC FUM_2, no gene assigned.
- 0.25 NoduleIII_ATP [C] + NoduleIII_FUM [C] → 0.25 NoduleIII_PROTON [C] + 0.25 NoduleIII_Pi [C] + 0.25 NoduleIII_ADP [C] + BacteroidIII_cpd00106 [extracellular space]. EXCT for MNXM93, no gene assigned.
- 0.25 NoduleIII_ATP [C] + BacteroidIII_cpd00106 [extracellular space] → 0.25 NoduleIII_PROTON [C] + 0.25 NoduleIII_Pi [C] + 0.25 NoduleIII_ADP [C] + NoduleIII_FUM [C]. EXCT rev MNXM93, no gene assigned.
- 0.25 NoduleIII_ATP [C] + NoduleIII_FORMATE [C] → 0.25 NoduleIII_PROTON [C] + 0.25 NoduleIII_Pi [C] + 0.25 NoduleIII_ADP [C] + BacteroidIII_cpd00047 [extracellular space]. EXCT for MNXM39, no gene assigned.
- BacteroidIII_cpd00047 [extracellular space] → BacteroidIII_cpd00047 [cytosol]. Formic Acid transport via diffusion, encoded by BacteroidIII_Spontaneous_9.
- 0.25 NoduleIII_ATP [C] + BacteroidIII_cpd00047 [extracellular space] → 0.25 NoduleIII_PROTON [C] + 0.25 NoduleIII_Pi [C] + 0.25 NoduleIII_ADP [C] + NoduleIII_FORMATE [C]. EXCT rev MNXM39, no gene assigned.
- 0.25 NoduleIII_ATP [C] + NoduleIII_L-FUCOSE [C] → 0.25 NoduleIII_PROTON [C] + 0.25 NoduleIII_Pi [C] + 0.25 NoduleIII_ADP [C] + BacteroidIII_cpd00751 [extracellular space]. EXCT for MNXM659, no gene assigned.
- 0.25 NoduleIII_ATP [C] + BacteroidIII_cpd00751 [extracellular space] → 0.25 NoduleIII_PROTON [C] + 0.25 NoduleIII_Pi [C] + 0.25 NoduleIII_ADP [C] + NoduleIII_L-FUCOSE [C]. EXCT rev MNXM659, no gene assigned.
- 0.25 NoduleIII_ATP [C] + NoduleIII_CTP [C] → 0.25 NoduleIII_PROTON [C] + 0.25 NoduleIII_Pi [C] + 0.25 NoduleIII_ADP [C] + NoduleIII_CTP [R]. TCR CTP_1, no gene assigned.
- 0.25 NoduleIII_ATP [C] + NoduleIII_CTP [R] → 0.25 NoduleIII_PROTON [C] + 0.25 NoduleIII_Pi [C] + 0.25 NoduleIII_ADP [C] + NoduleIII_CTP [C]. TCR CTP_2, no gene assigned.
- 0.25 NoduleIII_ATP [C] + NoduleIII_CPD66-34 [C] → 0.25 NoduleIII_PROTON [C] + 0.25 NoduleIII_Pi [C] + 0.25 NoduleIII_ADP [C] + NoduleIII_CPD66-34 [H]. THC CPD66-34_1, no gene assigned.
- 0.25 NoduleIII_ATP [C] + NoduleIII_CPD66-34 [H] → 0.25 NoduleIII_PROTON [C] + 0.25 NoduleIII_Pi [C] + 0.25 NoduleIII_ADP [C] + NoduleIII_CPD66-34 [C]. THC CPD66-34_2, no gene assigned.
- BacteroidIII_cpd00017 + BacteroidIII_cpd03447 → BacteroidIII_cpd00067 + BacteroidIII_cpd00019 + BacteroidIII_cpd03448 in the cytosol. 2-methoxy-6-polyprenyl-1,4-benzoquinol methylase, encoded by BacteroidIII_smc01155.
- BacteroidIII_cpd00017 + BacteroidIII_cpd03449 → BacteroidIII_cpd00019 + BacteroidIII_cpd15560 in the cytosol. 3-demethylubiquinone-9 3-methyltransferase, encoded by BacteroidIII_smc02440.
- BacteroidIII_cpd02721 ⇌ BacteroidIII_cpd00095 + BacteroidIII_cpd00191 in the cytosol. 5-dehydro-2-deoxyphosphogluconate aldolase, encoded by BacteroidIII_BacteroidIII_Unknown_28.
- BacteroidIII_cpd00349 ⇌ BacteroidIII_cpd00095 + BacteroidIII_cpd00236 in the cytosol. Sedoheptulose 1,7-bisphosphate lyase, encoded by BacteroidIII_smb20199.
- BacteroidIII_cpd00095 → BacteroidIII_cpd00009 + BacteroidIII_cpd00428 in the cytosol. Glycerone phosphate phospho lyase, encoded by BacteroidIII_smc02834.
- BacteroidIII_cpd00842 ⇌ BacteroidIII_cpd02234 in the cytosol. S 3 Hydroxybutanoyl CoA 3 epimerase, encoded by BacteroidIII_smc02227.
- BacteroidIII_cpd02234 → BacteroidIII_cpd00010 + BacteroidIII_cpd12836 in the cytosol. Poly-beta-hydroxybutyrate (PHB) synthesis, encoded by BacteroidIII_smc00296 and (BacteroidIII_smc02111 or BacteroidIII_smc00777).
- 0.25 NoduleIII_ATP [C] + BacteroidIII_cpd00098 [extracellular space] → 0.25 NoduleIII_PROTON [C] + 0.25 NoduleIII_Pi [C] + 0.25 NoduleIII_ADP [C] + NoduleIII_CHOLINE [C]. EXCT rev MNXM90, no gene assigned.
- 0.25 NoduleIII_ATP + NoduleIII_CHOLINE → 0.25 NoduleIII_PROTON + 0.25 NoduleIII_Pi + 0.25 NoduleIII_ADP in the C. NoduleIII_TCE_CHOLINE, no gene assigned.
- 0.25 NoduleIII_ATP [C] + NoduleIII_FARNESYL-PP [C] → 0.25 NoduleIII_PROTON [C] + 0.25 NoduleIII_Pi [C] + 0.25 NoduleIII_ADP [C] + NoduleIII_FARNESYL-PP [R]. TCR FARNESYL-PP, no gene assigned.
- 0.25 NoduleIII_ATP [C] + NoduleIII_GLYCEROL-3P [C] → 0.25 NoduleIII_PROTON [C] + 0.25 NoduleIII_Pi [C] + 0.25 NoduleIII_ADP [C] + NoduleIII_GLYCEROL-3P [R]. TCR GLYCEROL-3P, no gene assigned.
- NoduleIII_GLYCEROL-3P + NoduleIII_PALMITYL-COA ⇌ NoduleIII_CO-A + NoduleIII_1-PALMITOYLGLYCEROL-3-PHOSPHATE in the R. RXNDLN-4, no gene assigned.
- NoduleIII_PALMITYL-COA + NoduleIII_1-PALMITOYLGLYCEROL-3-PHOSPHATE ⇌ NoduleIII_CPD0-1422 + NoduleIII_CO-A in the R. RXNDLN-5, no gene assigned.
- 0.25 NoduleIII_ATP [C] + NoduleIII_CPD0-1422 [C] → 0.25 NoduleIII_PROTON [C] + 0.25 NoduleIII_Pi [C] + 0.25 NoduleIII_ADP [C] + NoduleIII_CPD0-1422 [R]. TCR Lipid, no gene assigned.
- 0.25 NoduleIII_ATP [C] + NoduleIII_PALMITYL-COA [C] → 0.25 NoduleIII_PROTON [C] + 0.25 NoduleIII_Pi [C] + 0.25 NoduleIII_ADP [C] + NoduleIII_PALMITYL-COA [R]. TCR PALMITYL-COA, no gene assigned.
- 0.25 NoduleIII_ATP [C] + NoduleIII_S-ALLANTOIN [C] → 0.25 NoduleIII_PROTON [C] + 0.25 NoduleIII_Pi [C] + 0.25 NoduleIII_ADP [C] + NoduleIII_S-ALLANTOIN [R]. TCR S-ALLANTOIN, no gene assigned.
- 0.25 NoduleIII_ATP [C] + NoduleIII_SUCROSE [V] → 0.25 NoduleIII_PROTON [C] + 0.25 NoduleIII_Pi [C] + 0.25 NoduleIII_ADP [C] + NoduleIII_SUCROSE [C]. TVC SUCROSE rev, no gene assigned.
- NoduleIII_ATP + NoduleIII_HCO3 + NoduleIII_PROPIONYL-COA → NoduleIII_PROTON + NoduleIII_Pi + NoduleIII_ADP + NoduleIII_D-METHYL-MALONYL-COA in the C. propionyl-CoA carboxylase, encoded by NoduleIII_MtrunA17Chr3g0080991.
- 0.25 NoduleIII_ATP [C] + NoduleIII_GDP-MANNOSE [C] → 0.25 NoduleIII_PROTON [C] + 0.25 NoduleIII_Pi [C] + 0.25 NoduleIII_ADP [C] + NoduleIII_GDP-MANNOSE [G]. TCG GDP-MANNOSE_1, no gene assigned.
- 0.25 NoduleIII_ATP [C] + NoduleIII_GDP-MANNOSE [G] → 0.25 NoduleIII_PROTON [C] + 0.25 NoduleIII_Pi [C] + 0.25 NoduleIII_ADP [C] + NoduleIII_GDP-MANNOSE [C]. TCG GDP-MANNOSE_2, no gene assigned.
- 0.25 NoduleIII_ATP [C] + NoduleIII_GUANOSINE_DIPHOSPHATE_FUCOSE [C] → 0.25 NoduleIII_PROTON [C] + 0.25 NoduleIII_Pi [C] + 0.25 NoduleIII_ADP [C] + NoduleIII_GUANOSINE_DIPHOSPHATE_FUCOSE [G]. TCG GUANOSINE DIPHOSPHATE FUCOSE_1, no gene assigned.
- 0.25 NoduleIII_ATP [C] + NoduleIII_GUANOSINE_DIPHOSPHATE_FUCOSE [G] → 0.25 NoduleIII_PROTON [C] + 0.25 NoduleIII_Pi [C] + 0.25 NoduleIII_ADP [C] + NoduleIII_GUANOSINE_DIPHOSPHATE_FUCOSE [C]. TCG GUANOSINE DIPHOSPHATE FUCOSE_2, no gene assigned.
- 0.25 NoduleIII_ATP [C] + NoduleIII_UDP [C] → 0.25 NoduleIII_PROTON [C] + 0.25 NoduleIII_Pi [C] + 0.25 NoduleIII_ADP [C] + NoduleIII_UDP [G]. TCG UDP_1, no gene assigned.
- 0.25 NoduleIII_ATP [C] + NoduleIII_UDP [G] → 0.25 NoduleIII_PROTON [C] + 0.25 NoduleIII_Pi [C] + 0.25 NoduleIII_ADP [C] + NoduleIII_UDP [C]. TCG UDP_2, no gene assigned.
- 0.25 NoduleIII_ATP [C] + NoduleIII_UDP-D-GALACTURONATE [C] → 0.25 NoduleIII_PROTON [C] + 0.25 NoduleIII_Pi [C] + 0.25 NoduleIII_ADP [C] + NoduleIII_UDP-D-GALACTURONATE [G]. TCG UDP-D-GALACTURONATE_1, no gene assigned.
- 0.25 NoduleIII_ATP [C] + NoduleIII_UDP-D-GALACTURONATE [G] → 0.25 NoduleIII_PROTON [C] + 0.25 NoduleIII_Pi [C] + 0.25 NoduleIII_ADP [C] + NoduleIII_UDP-D-GALACTURONATE [C]. TCG UDP-D-GALACTURONATE_2, no gene assigned.
- 0.25 NoduleIII_ATP [C] + NoduleIII_UDP-D-XYLOSE [C] → 0.25 NoduleIII_PROTON [C] + 0.25 NoduleIII_Pi [C] + 0.25 NoduleIII_ADP [C] + NoduleIII_UDP-D-XYLOSE [G]. TCG UDP-D-XYLOSE_1, no gene assigned.
- 0.25 NoduleIII_ATP [C] + NoduleIII_UDP-D-XYLOSE [G] → 0.25 NoduleIII_PROTON [C] + 0.25 NoduleIII_Pi [C] + 0.25 NoduleIII_ADP [C] + NoduleIII_UDP-D-XYLOSE [C]. TCG UDP-D-XYLOSE_2, no gene assigned.
- 0.25 NoduleIII_ATP [C] + NoduleIII_ALLANTOATE [R] → 0.25 NoduleIII_PROTON [C] + 0.25 NoduleIII_Pi [C] + 0.25 NoduleIII_ADP [C] + NoduleIII_ALLANTOATE [C]. TCR ALLANTOATE_1, no gene assigned.
- 0.25 NoduleIII_ATP [C] + NoduleIII_ALLANTOATE [C] → 0.25 NoduleIII_PROTON [C] + 0.25 NoduleIII_Pi [C] + 0.25 NoduleIII_ADP [C] + NoduleIII_ALLANTOATE [R]. TCR ALLANTOATE_2, no gene assigned.
- 0.25 NoduleIII_ATP [C] + NoduleIII_CDP [C] → 0.25 NoduleIII_PROTON [C] + 0.25 NoduleIII_Pi [C] + 0.25 NoduleIII_ADP [C] + NoduleIII_CDP [R]. TCR CDP_1, no gene assigned.
- 0.25 NoduleIII_ATP [C] + NoduleIII_CDP [R] → 0.25 NoduleIII_PROTON [C] + 0.25 NoduleIII_Pi [C] + 0.25 NoduleIII_ADP [C] + NoduleIII_CDP [C]. TCR CDP_2, no gene assigned.
- NoduleIII_Reduced-flavodoxins + NoduleIII_CDP → NoduleIII_WATER + NoduleIII_Oxidized-flavodoxins + NoduleIII_DCDP in the C. CDP reductase, encoded by NoduleIII_MtrunA17Chr8g0383621 or NoduleIII_MtrunA17Chr1g0171221 or NoduleIII_MtrunA17Chr8R0245280 or NoduleIII_MtrunA17Chr8g0383631 or NoduleIII_MtrunA17Chr8g0362581 or NoduleIII_MtrunA17Chr3g0079701 or NoduleIII_MtrunA17Chr7g0225401 or NoduleIII_MtrunA17Chr4g0065771.
- 0.25 NoduleIII_ATP [C] + NoduleIII_CPD-166 [C] → 0.25 NoduleIII_PROTON [C] + 0.25 NoduleIII_Pi [C] + 0.25 NoduleIII_ADP [C] + NoduleIII_CPD-166 [R]. TCR CPD-166_1, no gene assigned.
- 0.25 NoduleIII_ATP [C] + NoduleIII_CPD-166 [R] → 0.25 NoduleIII_PROTON [C] + 0.25 NoduleIII_Pi [C] + 0.25 NoduleIII_ADP [C] + NoduleIII_CPD-166 [C]. TCR CPD-166_2, no gene assigned.
- 0.25 NoduleIII_ATP [C] + NoduleIII_DOLICHOLP [C] → 0.25 NoduleIII_PROTON [C] + 0.25 NoduleIII_Pi [C] + 0.25 NoduleIII_ADP [C] + NoduleIII_DOLICHOLP [R]. TCR DOLICHOLP_1, no gene assigned.
- 0.25 NoduleIII_ATP [C] + NoduleIII_DOLICHOLP [R] → 0.25 NoduleIII_PROTON [C] + 0.25 NoduleIII_Pi [C] + 0.25 NoduleIII_ADP [C] + NoduleIII_DOLICHOLP [C]. TCR DOLICHOLP_2, no gene assigned.
- 0.25 NoduleIII_ATP [C] + NoduleIII_ZYMOSTEROL [C] → 0.25 NoduleIII_PROTON [C] + 0.25 NoduleIII_Pi [C] + 0.25 NoduleIII_ADP [C] + NoduleIII_ZYMOSTEROL [R]. TCR ZYMOSTEROL_1, no gene assigned.
- 0.25 NoduleIII_ATP [C] + NoduleIII_ZYMOSTEROL [R] → 0.25 NoduleIII_PROTON [C] + 0.25 NoduleIII_Pi [C] + 0.25 NoduleIII_ADP [C] + NoduleIII_ZYMOSTEROL [C]. TCR ZYMOSTEROL_2, no gene assigned.
- 0.25 NoduleIII_ATP [C] + NoduleIII_CPD-6747 [C] → 0.25 NoduleIII_PROTON [C] + 0.25 NoduleIII_Pi [C] + 0.25 NoduleIII_ADP [C] + NoduleIII_CPD-6747 [V]. TCV CPD-6747_1, no gene assigned.
- 0.25 NoduleIII_ATP [C] + NoduleIII_CPD-6747 [V] → 0.25 NoduleIII_PROTON [C] + 0.25 NoduleIII_Pi [C] + 0.25 NoduleIII_ADP [C] + NoduleIII_CPD-6747 [C]. TCV CPD-6747_2, no gene assigned.
- 0.25 NoduleIII_ATP [C] + NoduleIII_INOSITOL-1-3-4-TRIPHOSPHATE [V] → 0.25 NoduleIII_PROTON [C] + 0.25 NoduleIII_Pi [C] + 0.25 NoduleIII_ADP [C] + NoduleIII_INOSITOL-1-3-4-TRIPHOSPHATE [C]. TCV INOSITOL-1-3-4-TRIPHOSPHATE_1, no gene assigned.
- 0.25 NoduleIII_ATP [C] + NoduleIII_INOSITOL-1-3-4-TRIPHOSPHATE [C] → 0.25 NoduleIII_PROTON [C] + 0.25 NoduleIII_Pi [C] + 0.25 NoduleIII_ADP [C] + NoduleIII_INOSITOL-1-3-4-TRIPHOSPHATE [V]. TCV INOSITOL-1-3-4-TRIPHOSPHATE_2, no gene assigned.
- 0.25 NoduleIII_ATP [C] + NoduleIII_OXYGEN-MOLECULE [C] → 0.25 NoduleIII_PROTON [C] + 0.25 NoduleIII_Pi [C] + 0.25 NoduleIII_ADP [C] + NoduleIII_OXYGEN-MOLECULE [G]. TGC OXYGEN-MOLECULE_1, no gene assigned.
- 0.25 NoduleIII_ATP [C] + NoduleIII_OXYGEN-MOLECULE [G] → 0.25 NoduleIII_PROTON [C] + 0.25 NoduleIII_Pi [C] + 0.25 NoduleIII_ADP [C] + NoduleIII_OXYGEN-MOLECULE [C]. TGC OXYGEN-MOLECULE_2, no gene assigned.
- NoduleIII_OXYGEN-MOLECULE [C] ⇌ NoduleIII_OXYGEN-MOLECULE [R]. TCR OXYGEN, no gene assigned.
- NoduleIII_OXYGEN-MOLECULE [H] ⇌ NoduleIII_OXYGEN-MOLECULE [C]. THC O2, no gene assigned.
- NoduleIII_OXYGEN-MOLECULE [M] ⇌ NoduleIII_OXYGEN-MOLECULE [C]. TMC O2, no gene assigned.
- NoduleIII_OXYGEN-MOLECULE [compartment X] ⇌ NoduleIII_OXYGEN-MOLECULE [C]. TXC O2, no gene assigned.
- NoduleIII_OXYGEN-MOLECULE [C] → BacteroidIII_cpd00007 [extracellular space]. EXCT for MNXM4, no gene assigned.
- BacteroidIII_cpd00007 [extracellular space] ⇌ BacteroidIII_cpd00007 [cytosol]. O2 (oxygen) transport via diffusion, encoded by BacteroidIII_Spontaneous_6.
- BacteroidIII_cpd00282 + BacteroidIII_cpd00007 → BacteroidIII_cpd00025 + BacteroidIII_cpd00247 in the cytosol. Dihydroorotate dehydrogenase, encoded by BacteroidIII_smc02245.
- BacteroidIII_cpd00103 + BacteroidIII_cpd00247 → BacteroidIII_cpd00012 + BacteroidIII_cpd00810 in the cytosol. Orotate phosphoribosyltransferase, encoded by BacteroidIII_smc02165.
- 3 BacteroidIII_cpd00007 + 2 BacteroidIII_cpd00791 → 6 BacteroidIII_cpd00001 + 2 BacteroidIII_cpd01476 in the cytosol. Protoporphyrinogen-IX:oxygen oxidoreductase, encoded by BacteroidIII_BacteroidIII_Unknown_12.
- 0.5 BacteroidIII_cpd00007 + BacteroidIII_cpd03420 ⇌ BacteroidIII_cpd03833 in the cytosol. Precorrin-3B synthase, encoded by BacteroidIII_smc03193.
- BacteroidIII_cpd00007 + BacteroidIII_cpd00478 → BacteroidIII_cpd00025 + BacteroidIII_cpd00016 in the cytosol. Pyridoxamine 5'-phosphate oxidase, encoded by BacteroidIII_smc00069.
- BacteroidIII_cpd00868 + BacteroidIII_cpd00007 → BacteroidIII_cpd00011 + BacteroidIII_cpd00426 in the cytosol. 4-hydroxyphenylpyruvate dioxygenase, encoded by BacteroidIII_smc03211.
- BacteroidIII_cpd00007 + BacteroidIII_cpd00426 → BacteroidIII_cpd00067 + BacteroidIII_cpd00763 in the cytosol. Homogentisate 1,2-dioxygenase, encoded by BacteroidIII_smc03208.
- BacteroidIII_cpd00763 ⇌ BacteroidIII_cpd00780 in the cytosol. Maleylacetoacetate isomerase, encoded by BacteroidIII_smc03206.
- BacteroidIII_cpd00007 + 2 BacteroidIII_cpd00481 → 2 BacteroidIII_cpd00001 + 2 BacteroidIII_cpd02187 in the cytosol. 2 Methylpropanoyl CoA oxygen 2 3 oxidoreductase, encoded by BacteroidIII_sma1400 or BacteroidIII_smc01639 or BacteroidIII_sma2091.
- BacteroidIII_cpd00007 + 2 BacteroidIII_cpd00760 → 2 BacteroidIII_cpd00001 + 2 BacteroidIII_cpd02125 in the cytosol. S 2 methylbutanoyl CoA oxygen 2 3 oxidoreductase, encoded by BacteroidIII_sma1400 or BacteroidIII_smc01639 or BacteroidIII_sma2091.
- BacteroidIII_cpd00007 [extracellular space] → NoduleIII_OXYGEN-MOLECULE [C]. EXCT rev MNXM4, no gene assigned.
- 0.25 NoduleIII_ATP [C] + NoduleIII_PECTATE [C] → 0.25 NoduleIII_PROTON [C] + 0.25 NoduleIII_Pi [C] + 0.25 NoduleIII_ADP [C] + NoduleIII_PECTATE [G]. TGC PECTATE_1, no gene assigned.
- NoduleIII_1-4-alpha-D-galacturonosyl ⇌ NoduleIII_PECTATE in the G. Pectate-Conversion, no gene assigned.
- 0.25 NoduleIII_ATP [C] + NoduleIII_PECTATE [G] → 0.25 NoduleIII_PROTON [C] + 0.25 NoduleIII_Pi [C] + 0.25 NoduleIII_ADP [C] + NoduleIII_PECTATE [C]. TGC PECTATE_2, no gene assigned.
- BacteroidIII_cpd15561 [cytosol] + 2 BacteroidIII_cpd00109 [cytosol] → BacteroidIII_cpd15560 [cytosol] + 2 BacteroidIII_cpd00067 [compartment p] + 2 BacteroidIII_cpd00110 [cytosol]. Cytochrome C reductase, encoded by BacteroidIII_smc00189 and BacteroidIII_smc00188 and BacteroidIII_smc00187.
- BacteroidIII_cpd00528 [extracellular space] ⇌ BacteroidIII_cpd00528 [cytosol]. N2 gas transport by diffusion, no gene assigned.
- BacteroidIII_cpd00528 [extracellular space] → NoduleIII_NITROGEN-MOLECULE [C]. EXCT rev MNXM724, no gene assigned.
- NoduleIII_NITROGEN-MOLECULE [C] → BacteroidIII_cpd00528 [extracellular space]. EXCT for MNXM724, no gene assigned.
- BacteroidIII_cpd01185 → BacteroidIII_cpd00001 + BacteroidIII_cpd02387 in the cytosol. L-Fuconate dehydratase, encoded by BacteroidIII_smb21113.
- BacteroidIII_cpd00292 ⇌ BacteroidIII_cpd00022 + BacteroidIII_cpd00142 in the cytosol. (S)-3-hydroxy-3-methylglutaryl-CoA acetoacetate-lyase, encoded by BacteroidIII_smb21125.
- BacteroidIII_cpd00022 + BacteroidIII_cpd12543 → BacteroidIII_cpd12848 + BacteroidIII_cpd00070 in the cytosol. acetyl-CoA carboxylase / biotin carboxylase reaction 2, encoded by BacteroidIII_smc02764 and BacteroidIII_smc00690.
- BacteroidIII_cpd00022 + BacteroidIII_cpd03671 → BacteroidIII_cpd00067 + BacteroidIII_cpd00010 + BacteroidIII_cpd02611 in the cytosol. Glucosamine-1-phosphate N-acetyltransferase, encoded by BacteroidIII_smc00232.
- BacteroidIII_cpd00653 → BacteroidIII_cpd00001 + BacteroidIII_cpd00894 in the cytosol. D-Galactonate hydro-lyase, encoded by BacteroidIII_smc00884.
- BacteroidIII_cpd00193 + BacteroidIII_cpd11421 → BacteroidIII_cpd00067 + BacteroidIII_cpd00018 + BacteroidIII_cpd00081 + BacteroidIII_cpd11420 in the cytosol. adenosine 5 phosphate sulfite oxidized thioredoxin oxidoreductase, encoded by BacteroidIII_smc00092.
- BacteroidIII_cpd03671 ⇌ BacteroidIII_cpd00288 in the cytosol. Phosphoglucosamine mutase, encoded by BacteroidIII_smc00637.
- 0.25 NoduleIII_ATP [C] + BacteroidIII_cpd00051 [extracellular space] → 0.25 NoduleIII_PROTON [C] + 0.25 NoduleIII_Pi [C] + 0.25 NoduleIII_ADP [C] + NoduleIII_ARG [C]. EXCT rev MNXM70, no gene assigned.
- BacteroidIII_cpd00498 ⇌ BacteroidIII_cpd10162 in the cytosol. (S)-2-aceto-2-hydroxybutanoate reductoisomerase reaction 1, encoded by BacteroidIII_smc04346.
- BacteroidIII_cpd00867 ⇌ BacteroidIII_cpd00079 in the cytosol. 1L myo Inositol 1 phosphate lyase isomerizing, encoded by BacteroidIII_smb20249.
- BacteroidIII_cpd02857 → BacteroidIII_cpd00009 + BacteroidIII_cpd00699 in the cytosol. 3-dehydroquinate synthase, encoded by BacteroidIII_smc00696.
- BacteroidIII_cpd00699 → BacteroidIII_cpd00001 + BacteroidIII_cpd01716 in the cytosol. 3-dehydroquinate dehydratase, encoded by BacteroidIII_smc01343.
- BacteroidIII_cpd00817 ⇌ BacteroidIII_cpd00171 in the cytosol. Arabinose-5-phosphate isomerase, encoded by BacteroidIII_smc02268 or BacteroidIII_smb20830 or BacteroidIII_smb20809.
- BacteroidIII_cpd00171 → BacteroidIII_cpd00067 + BacteroidIII_cpd00047 + BacteroidIII_cpd11225 in the cytosol. 3,4-dihydroxy-2-butanone-4-phosphate synthase, encoded by BacteroidIII_smc00008.
- BacteroidIII_cpd00002 + BacteroidIII_cpd00171 → BacteroidIII_cpd00067 + BacteroidIII_cpd00008 + BacteroidIII_cpd00871 in the cytosol. Phosphoribulokinase, encoded by BacteroidIII_smb20201.
- BacteroidIII_cpd00213 + BacteroidIII_cpd03189 → BacteroidIII_cpd00056 + BacteroidIII_cpd00860 in the cytosol. 2-oxoglutarate dehydrogenase E1 component   reaction 2, encoded by BacteroidIII_smc02482.
- BacteroidIII_cpd00011 [extracellular space] → NoduleIII_CARBON-DIOXIDE [C]. EXCT rev MNXM13, no gene assigned.
- BacteroidIII_cpd00509 ⇌ BacteroidIII_cpd00510 in the cytosol. 2 Deoxy D ribose 1 phosphate 1 5 phosphomutase, encoded by BacteroidIII_smc04119.
- BacteroidIII_cpd02557 + BacteroidIII_cpd00136 → BacteroidIII_cpd00012 + BacteroidIII_cpd03443 in the cytosol. 4-hydroxybenzoate polyprenyltransferase, encoded by BacteroidIII_smc00988.
- BacteroidIII_cpd00504 ⇌ BacteroidIII_cpd00516 in the cytosol. Diaminopimelate epimerase, encoded by BacteroidIII_smc03856.
- BacteroidIII_cpd00002 + BacteroidIII_cpd00516 + BacteroidIII_cpd00525 → BacteroidIII_cpd00067 + BacteroidIII_cpd00009 + BacteroidIII_cpd00008 + BacteroidIII_cpd02964 in the cytosol. UDP-N-acetylmuramoylalanyl-D-glutamate--2 6-diaminopimelate ligase, encoded by BacteroidIII_smc01861.
- BacteroidIII_cpd00002 + BacteroidIII_cpd02964 + BacteroidIII_cpd00731 → BacteroidIII_cpd00067 + BacteroidIII_cpd00009 + BacteroidIII_cpd00008 + BacteroidIII_cpd02968 in the cytosol. UDP-N-acetylmuramoylalanyl-D-glutamyl-2 6-diaminopimelate--D-alanyl-D-alanine ligase, encoded by BacteroidIII_smc01862.
- BacteroidIII_cpd00002 + BacteroidIII_cpd00655 → BacteroidIII_cpd00067 + BacteroidIII_cpd00008 + BacteroidIII_cpd00010 in the cytosol. Dephospho-CoA kinase, encoded by BacteroidIII_smc02790.
- BacteroidIII_cpd00002 + BacteroidIII_cpd00103 → BacteroidIII_cpd00012 + BacteroidIII_cpd01775 in the cytosol. ATP phosphoribosyltransferase, encoded by BacteroidIII_smc00917 and BacteroidIII_smc00918.
- BacteroidIII_cpd00103 + BacteroidIII_cpd00093 → BacteroidIII_cpd00012 + BacteroidIII_cpd02642 in the cytosol. Anthranilate phosphoribosyltransferase, encoded by BacteroidIII_smc00235.
- BacteroidIII_cpd02642 ⇌ BacteroidIII_cpd00956 in the cytosol. Phosphoribosylanthranilate isomerase, encoded by BacteroidIII_smc02767.
- BacteroidIII_cpd00626 → BacteroidIII_cpd00001 + BacteroidIII_cpd00521 in the cytosol. dTDP-glucose 4 6-dehydratase, encoded by BacteroidIII_smb21326 or BacteroidIII_smb20239 or BacteroidIII_smb21052 or BacteroidIII_smb21426 or BacteroidIII_smb20458.
- BacteroidIII_cpd00521 ⇌ BacteroidIII_cpd00522 in the cytosol. dTDP-4-dehydrorhamnose 3 5-epimerase, encoded by BacteroidIII_smb21325 or BacteroidIII_smb21428.
- BacteroidIII_cpd00026 ⇌ BacteroidIII_cpd00043 in the cytosol. UDP-glucose 4-epimerase, encoded by BacteroidIII_smb20942.
- BacteroidIII_cpd11484 + BacteroidIII_cpd00037 → BacteroidIII_cpd11493 + BacteroidIII_cpd02886 in the cytosol. UDP-N-acetylglucosamine acyltransferase, encoded by BacteroidIII_smc02091.
- 3 BacteroidIII_cpd00163 + 3 BacteroidIII_cpd00472 + BacteroidIII_cpdLipAco + 3 BacteroidIII_cpd02113 → 9 BacteroidIII_cpd00067 + 6 BacteroidIII_cpd00014 + 3 BacteroidIII_cpd00297 + BacteroidIII_cpdLPS in the cytosol. Addition of the O-antigen to LPS, encoded by BacteroidIII_Unknown_5.
- BacteroidIII_cpd00002 + BacteroidIII_cpd00242 + BacteroidIII_cpd00086 → BacteroidIII_cpd00067 + BacteroidIII_cpd00009 + BacteroidIII_cpd00008 + BacteroidIII_cpd00519 in the cytosol. Propionyl-CoA carboxylase, encoded by BacteroidIII_smb20755 and BacteroidIII_smb20756.
- BacteroidIII_cpd00891 ⇌ BacteroidIII_cpd00519 in the cytosol. Methylmalonyl-CoA epimerase, encoded by BacteroidIII_smc01930.
- BacteroidIII_cpdNFIM7 + BacteroidIII_cpd00044b ⇌ BacteroidIII_cpd00045 + BacteroidIII_cpdNodF in the cytosol. Nod factor sulfotransferase, encoded by BacteroidIII_sma0851.
- BacteroidIII_cpd00002 + BacteroidIII_cpd00242 + BacteroidIII_cpd02140 → BacteroidIII_cpd00067 + BacteroidIII_cpd00009 + BacteroidIII_cpd00008 + BacteroidIII_cpd02893 in the cytosol. NCAIR synthetase and NCAIR mutase, encoded by BacteroidIII_smc04001 and BacteroidIII_smc04002.
- BacteroidIII_cpd00932 → BacteroidIII_cpd00009 + BacteroidIII_cpd00216 in the cytosol. Chorismate synthase, encoded by BacteroidIII_smc00007.
- BacteroidIII_cpd00216 → BacteroidIII_cpd00219 in the cytosol. Chorismate pyruvatemutase, encoded by BacteroidIII_smc03858.
- BacteroidIII_cpd00216 → BacteroidIII_cpd00020 + BacteroidIII_cpd00136 in the cytosol. Chorismate lyase, encoded by BacteroidIII_BacteroidIII_Unknown_16.
- BacteroidIII_cpdEPSi11 + BacteroidIII_cpdEPSHn1 → BacteroidIII_cpd02229 + BacteroidIII_cpdEPSHn in the cytosol. HMW Succinoglycan biosynthesis, encoded by BacteroidIII_smb20961 and BacteroidIII_smb20944 and (BacteroidIII_smb20941).
- BacteroidIII_cpdEPSLn1 + BacteroidIII_cpdEPSHn → BacteroidIII_cpdEPSLn + BacteroidIII_cpdEPSHn1 in the cytosol. HMW Succinoglycan cleavage, encoded by BacteroidIII_smb20955 or (BacteroidIII_smb20932 and BacteroidIII_smb21466 and BacteroidIII_smb21465).
- BacteroidIII_cpdEPSi11 + BacteroidIII_cpdEPSLn1 → BacteroidIII_cpd02229 + BacteroidIII_cpdEPSLn in the cytosol. LMW Succinoglycan biosynthesis, encoded by BacteroidIII_smb20961 and BacteroidIII_smb20950.
- BacteroidIII_cpd11484 + BacteroidIII_cpd03584 → BacteroidIII_cpd00067 + BacteroidIII_cpd11493 + BacteroidIII_cpd02835 in the cytosol. UDP-3-O-[3-hydroxymyristoyl] glucosamine N-acyltransferase, encoded by BacteroidIII_smc02093.
- 0.25 NoduleIII_ATP [C] + BacteroidIII_cpd00029 [extracellular space] → 0.25 NoduleIII_PROTON [C] + 0.25 NoduleIII_Pi [C] + 0.25 NoduleIII_ADP [C] + NoduleIII_ACET [C]. EXCT rev MNXM26, no gene assigned.
- NoduleIII_NITRATE + NoduleIII_Reduced-flavodoxins → NoduleIII_WATER + NoduleIII_NITRITE + NoduleIII_Oxidized-flavodoxins in the C. nitrate reductase, encoded by NoduleIII_MtrunA17Chr3g0115131 or NoduleIII_MtrunA17Chr5g0424491 or NoduleIII_MtrunA17Chr3g0115151.
- 0.25 NoduleIII_ATP [C] + NoduleIII_HOMO-CIT [C] → 0.25 NoduleIII_PROTON [C] + 0.25 NoduleIII_Pi [C] + 0.25 NoduleIII_ADP [C] + BacteroidIII_cpd00919 [extracellular space]. EXCT for MNXM1056, no gene assigned.
- 0.25 NoduleIII_ATP [C] + BacteroidIII_cpd00919 [extracellular space] → 0.25 NoduleIII_PROTON [C] + 0.25 NoduleIII_Pi [C] + 0.25 NoduleIII_ADP [C] + NoduleIII_HOMO-CIT [C]. EXCT rev MNXM1056, no gene assigned.
- 2 Root_PROTON [H] + Root_HEME_O [H] → 2 Root_PROTON [C]. THE HEME O, no gene assigned.
- 4 Root_PROTON [H] + Root_ATP [H] ⇌ Root_ATP [C] + 4 Root_PROTON [C]. THC ATP, no gene assigned.
- 0.25 Leave_ATP + 0.25 Root_ATP + Root_GLN → 0.25 Leave_Pi + 0.25 Leave_PROTON + 0.25 Leave_ADP + Leave_GLN + 0.25 Root_Pi + 0.25 Root_PROTON + 0.25 Root_ADP in the C. TRS_GLN, no gene assigned.
- 0.25 Leave_ATP + Leave_GLN + 0.25 Root_ATP → 0.25 Leave_Pi + 0.25 Leave_PROTON + 0.25 Leave_ADP + 0.25 Root_Pi + 0.25 Root_PROTON + 0.25 Root_ADP + Root_GLN in the C. TSR_GLN, no gene assigned.
- Root_GLN → Nodule_GLN in the C. TRN_GLN, no gene assigned.
- 0.25 NoduleI_ATP + Nodule_GLN → 0.25 NoduleI_PROTON + 0.25 NoduleI_Pi + 0.25 NoduleI_ADP + NoduleI_GLN in the C. TNI_GLN, no gene assigned.
- 0.25 NoduleI_ATP [C] + NoduleI_GLN [C] → 0.25 NoduleI_PROTON [C] + 0.25 NoduleI_Pi [C] + 0.25 NoduleI_ADP [C] + NoduleI_GLN [M]. TMC GLN_1, no gene assigned.
- 0.25 NoduleI_ATP [C] + NoduleI_GLN [M] → 0.25 NoduleI_PROTON [C] + 0.25 NoduleI_Pi [C] + 0.25 NoduleI_ADP [C] + NoduleI_GLN [C]. TMC GLN_2, no gene assigned.
- 0.25 NoduleIId_ATP + Nodule_GLN → 0.25 NoduleIId_PROTON + 0.25 NoduleIId_Pi + 0.25 NoduleIId_ADP + NoduleIId_GLN in the C. TNIId_GLN, no gene assigned.
- 0.25 NoduleIId_ATP [C] + NoduleIId_GLN [C] → 0.25 NoduleIId_PROTON [C] + 0.25 NoduleIId_Pi [C] + 0.25 NoduleIId_ADP [C] + NoduleIId_GLN [M]. TMC GLN_1, no gene assigned.
- 0.25 NoduleIId_ATP [C] + NoduleIId_GLN [M] → 0.25 NoduleIId_PROTON [C] + 0.25 NoduleIId_Pi [C] + 0.25 NoduleIId_ADP [C] + NoduleIId_GLN [C]. TMC GLN_2, no gene assigned.
- 0.25 NoduleIId_ATP [C] + NoduleIId_GLN [C] → 0.25 NoduleIId_PROTON [C] + 0.25 NoduleIId_Pi [C] + 0.25 NoduleIId_ADP [C] + BacteroidIId_cpd00053 [extracellular space]. EXCT for MNXM37, no gene assigned.
- 0.25 NoduleIId_ATP [C] + BacteroidIId_cpd00053 [extracellular space] → 0.25 NoduleIId_PROTON [C] + 0.25 NoduleIId_Pi [C] + 0.25 NoduleIId_ADP [C] + NoduleIId_GLN [C]. EXCT rev MNXM37, no gene assigned.
- 0.25 NoduleIIp_ATP + Nodule_GLN → 0.25 NoduleIIp_PROTON + 0.25 NoduleIIp_Pi + 0.25 NoduleIIp_ADP + NoduleIIp_GLN in the C. TNIIp_GLN, no gene assigned.
- 0.25 NoduleIIp_ATP [C] + NoduleIIp_GLN [C] → 0.25 NoduleIIp_PROTON [C] + 0.25 NoduleIIp_Pi [C] + 0.25 NoduleIIp_ADP [C] + NoduleIIp_GLN [M]. TMC GLN_1, no gene assigned.
- 0.25 NoduleIIp_ATP [C] + NoduleIIp_GLN [M] → 0.25 NoduleIIp_PROTON [C] + 0.25 NoduleIIp_Pi [C] + 0.25 NoduleIIp_ADP [C] + NoduleIIp_GLN [C]. TMC GLN_2, no gene assigned.
- 0.25 NoduleIIp_ATP [C] + NoduleIIp_GLN [C] → 0.25 NoduleIIp_PROTON [C] + 0.25 NoduleIIp_Pi [C] + 0.25 NoduleIIp_ADP [C] + BacteroidIIp_cpd00053 [extracellular space]. EXCT for MNXM37, no gene assigned.
- 0.25 NoduleIIp_ATP [C] + BacteroidIIp_cpd00053 [extracellular space] → 0.25 NoduleIIp_PROTON [C] + 0.25 NoduleIIp_Pi [C] + 0.25 NoduleIIp_ADP [C] + NoduleIIp_GLN [C]. EXCT rev MNXM37, no gene assigned.
- 0.25 NoduleIZ_ATP + Nodule_GLN → 0.25 NoduleIZ_PROTON + 0.25 NoduleIZ_Pi + 0.25 NoduleIZ_ADP + NoduleIZ_GLN in the C. TNIZ_GLN, no gene assigned.
- 0.25 NoduleIZ_ATP [C] + NoduleIZ_GLN [C] → 0.25 NoduleIZ_PROTON [C] + 0.25 NoduleIZ_Pi [C] + 0.25 NoduleIZ_ADP [C] + NoduleIZ_GLN [M]. TMC GLN_1, no gene assigned.
- 0.25 NoduleIZ_ATP [C] + NoduleIZ_GLN [M] → 0.25 NoduleIZ_PROTON [C] + 0.25 NoduleIZ_Pi [C] + 0.25 NoduleIZ_ADP [C] + NoduleIZ_GLN [C]. TMC GLN_2, no gene assigned.
- 0.25 NoduleIZ_ATP [C] + NoduleIZ_GLN [C] → 0.25 NoduleIZ_PROTON [C] + 0.25 NoduleIZ_Pi [C] + 0.25 NoduleIZ_ADP [C] + BacteroidIZ_cpd00053 [extracellular space]. EXCT for MNXM37, no gene assigned.
- 0.25 NoduleIZ_ATP [C] + BacteroidIZ_cpd00053 [extracellular space] → 0.25 NoduleIZ_PROTON [C] + 0.25 NoduleIZ_Pi [C] + 0.25 NoduleIZ_ADP [C] + NoduleIZ_GLN [C]. EXCT rev MNXM37, no gene assigned.
- 0.25 NoduleIII_ATP + Nodule_GLN → 0.25 NoduleIII_PROTON + 0.25 NoduleIII_Pi + 0.25 NoduleIII_ADP + NoduleIII_GLN in the C. TNIII_GLN, no gene assigned.
- 0.25 NoduleIII_ATP [C] + NoduleIII_GLN [C] → 0.25 NoduleIII_PROTON [C] + 0.25 NoduleIII_Pi [C] + 0.25 NoduleIII_ADP [C] + NoduleIII_GLN [M]. TMC GLN_1, no gene assigned.
- 0.25 NoduleIII_ATP [C] + NoduleIII_GLN [M] → 0.25 NoduleIII_PROTON [C] + 0.25 NoduleIII_Pi [C] + 0.25 NoduleIII_ADP [C] + NoduleIII_GLN [C]. TMC GLN_2, no gene assigned.
- 0.25 NoduleIII_ATP [C] + NoduleIII_GLN [C] → 0.25 NoduleIII_PROTON [C] + 0.25 NoduleIII_Pi [C] + 0.25 NoduleIII_ADP [C] + BacteroidIII_cpd00053 [extracellular space]. EXCT for MNXM37, no gene assigned.
- 0.25 NoduleIII_ATP [C] + BacteroidIII_cpd00053 [extracellular space] → 0.25 NoduleIII_PROTON [C] + 0.25 NoduleIII_Pi [C] + 0.25 NoduleIII_ADP [C] + NoduleIII_GLN [C]. EXCT rev MNXM37, no gene assigned.
- 0.25 NoduleIII_ATP + NoduleIII_GLN → Root_GLN + 0.25 NoduleIII_PROTON + 0.25 NoduleIII_Pi + 0.25 NoduleIII_ADP in the C. TNIIIR_GLN, no gene assigned.
- Root_PROTON [H] + Root_FORMATE [H] ⇌ Root_PROTON [C] + Root_FORMATE [C]. THC FORMATE, no gene assigned.
- Root_PROTON [M] + Root_FORMATE [M] ⇌ Root_PROTON [C] + Root_FORMATE [C]. TMC FORMATE, no gene assigned.
- 2 Root_PROTON [H] + Root_FUM [H] ⇌ 2 Root_PROTON [C] + Root_FUM [C]. THC FUM, no gene assigned.
- Root_FUM [C] + Root_SUC [M] ⇌ Root_SUC [C] + Root_FUM [M]. TMC SUC FUM, no gene assigned.
- Root_SUC + Root_Oxidized-flavodoxins ⇌ Root_FUM + Root_Reduced-flavodoxins in the M. succinate dehydrogenase, encoded by Root_MtrunA17Chr7g0230101 or Root_MtrunA17Chr1g0198061 or Root_MtrunA17Chr5g0403941.
- Root_CPD-330 + Root_Oxidized-flavodoxins ⇌ Root_PROTON + Root_ASCORBATE + Root_Reduced-flavodoxins in the M. L-galactono-1,4-lactone dehydrogenase, encoded by Root_MtrunA17Chr1g0171721.
- Root_PROTON [M] + Root_ASCORBATE [M] + Root_CPD-330 [C] ⇌ Root_PROTON [C] + Root_ASCORBATE [C] + Root_CPD-330 [M]. TMC ASCORBATE CPD-330, no gene assigned.
- 0.25 Root_ATP + Root_ASCORBATE → 0.25 Root_Pi + 0.25 Root_PROTON + 0.25 Root_ADP in the C. TCE ASCORBATE, no gene assigned.
- 2 Root_PROTON [C] + Root_FE+2 [H] ⇌ Root_FE+2 [C] + 2 Root_PROTON [H]. THC Fe2+, no gene assigned.
- 0.25 Leave_ATP + 0.25 Root_ATP + Root_FE+2 → 0.25 Leave_Pi + 0.25 Leave_PROTON + 0.25 Leave_ADP + Leave_FE+2 + 0.25 Root_Pi + 0.25 Root_PROTON + 0.25 Root_ADP in the C. TRS_FE+2, no gene assigned.
- Root_PROTON [C] + Root_GAP [H] + Root_G3P [C] ⇌ Root_PROTON [H] + Root_G3P [H] + Root_GAP [C]. THC GAP 3PGA, no gene assigned.
- Root_Pi [C] + Root_GAP [H] ⇌ Root_Pi [H] + Root_GAP [C]. THC GAP Pi, no gene assigned.
- Root_Pi [C] + Root_DEOXYXYLULOSE-5P [H] ⇌ Root_Pi [H] + Root_DEOXYXYLULOSE-5P [C]. THC DEOXX5P Pi, no gene assigned.
- Root_Pi [C] + Root_DIHYDROXY-ACETONE-PHOSPHATE [H] ⇌ Root_Pi [H] + Root_DIHYDROXY-ACETONE-PHOSPHATE [C]. THC DHAP Pi, no gene assigned.
- Root_Pi [H] + Root_GLC-6-P [C] → Root_Pi [C] + Root_GLC-6-P [H]. THC G6P Pi, no gene assigned.
- 0.25 Leave_ATP + 0.25 Root_ATP + 0.75 Root_Pi → 1.25 Leave_Pi + 0.25 Leave_PROTON + 0.25 Leave_ADP + 0.25 Root_PROTON + 0.25 Root_ADP in the C. TRS_Pi, no gene assigned.
- Root_PROTON [C] + Root_MAL [C] + Root_GLT [H] ⇌ Root_GLT [C] + Root_PROTON [H] + Root_MAL [H]. THC GLT MAL, no gene assigned.
- 0.25 Leave_ATP + 0.25 Root_ATP + Root_GLT → 0.25 Leave_Pi + 0.25 Leave_PROTON + 0.25 Leave_ADP + Leave_GLT + 0.25 Root_Pi + 0.25 Root_PROTON + 0.25 Root_ADP in the C. TRS_GLT, no gene assigned.
- 0.25 Leave_ATP + Leave_GLT + 0.25 Root_ATP → 0.25 Leave_Pi + 0.25 Leave_PROTON + 0.25 Leave_ADP + 0.25 Root_Pi + 0.25 Root_PROTON + 0.25 Root_ADP + Root_GLT in the C. TSR_GLT, no gene assigned.
- Root_PROTON [compartment X] + Root_GLT [compartment X] ⇌ Root_PROTON [C] + Root_GLT [C]. TXC GLT, no gene assigned.
- 2.0616 Root_ATP [C] + 6.1855 Root_L-ASPARTATE [C] + 144.656 Root_GLT [C] + 1306.31 Root_WATER [C] + 33.9462 Root_ASN [C] + 4.1433 Root_PRO [C] + 32.1207 Root_GLY [C] + 8.7393 Root_THR [C] + 15.2856 Root_VAL [C] + 4.4021 Root_ILE [C] + 202.218 Root_SUCROSE [C] + 29.2261 Root_Charged-LEU-tRNAs [C] + 10.8367 Root_Charged-MET-tRNAs [C] + 19.6288 Root_CIT [C] + 11.1327 Root_DATP [C] + 25.5258 Root_LINOLENIC_ACID [C] + 31.4883 Root_SUC [C] + 1179.22 Root_WATER [G] + 51.3531 Root_MAL [C] + 2.0616 Root_GTP [C] + 37.2618 Root_LINOLEIC_ACID [C] + 10.6708 Root_OLEATE-CPD [C] + 18.4652 Root_PALMITATE [C] + 15.5415 Root_STEARIC_ACID [C] + 34.4497 Root_MYO-INOSITOL [C] + 2.0616 Root_CTP [C] + 64.0845 Root_Charged-ALA-tRNAs [C] + 236.294 Root_GLC [C] + 12.2873 Root_Charged-ARG-tRNAs [C] + 41.8196 Root_Charged-ASN-tRNAs [C] + 41.8269 Root_Charged-ASP-tRNAs [C] + 2.0616 Root_UTP [C] + 13.346 Root_Charged-CYS-tRNAs [C] + 6.8233 Root_DCTP [C] + 6.8233 Root_DGTP [C] + 11.1327 Root_TTP [C] + 156.207 Root_BETA-D-FRUCTOSE [C] + 33.7126 Root_Charged-GLT-tRNAs [C] + 33.7071 Root_Charged-GLN-tRNAs [C] + 94.5239 Root_Charged-GLY-tRNAs [C] + 12.6363 Root_Charged-HIS-tRNAs [C] + 2.897 Root_Charged-ILE-tRNAs [C] + 36.0533 Root_Charged-LYS-tRNAs [C] + 1.745 Root_PHE [C] + 28.5224 Root_Charged-PHE-tRNAs [C] + 16.111 Root_Charged-PRO-tRNAs [C] + 36.3202 Root_COUMARYL-ALCOHOL [C] + 49.8636 Root_SINAPYL-ALCOHOL [C] + 384.503 Root_CONIFERYL-ALCOHOL [C] + 9.1321 Root_CPD-8046 [C] + 83.4091 Root_GDP-L-GALACTOSE [C] + 24.3725 Root_UDP-L-RHAMNOSE [C] + 4.9997 Root_5-OXOPROLINE [C] + 41.4576 Root_Charged-SER-tRNAs [C] + 30.203 Root_Charged-THR-tRNAs [C] + 23.7224 Root_Charged-TRP-tRNAs [C] + 27.4733 Root_Charged-TYR-tRNAs [C] + 226.464 Root_UDP-L-ARABINOSE [C] + 313.623 Root_UDP-D-GALACTURONATE [C] + 19.836 Root_Charged-VAL-tRNAs [C] + 32.4075 Root_GUANOSINE_DIPHOSPHATE_FUCOSE [G] + 1619.31 Root_CELLULOSE [G] + 268.78 Root_GDP-MANNOSE [G] + 878.034 Root_UDP-D-XYLOSE [G] → 389.296 Root_PROTON [C] + 1.0852 BiomassRoot [cytosol] + 29.2261 Root_LEU-tRNAs [C] + 10.8367 Root_MET-tRNAs [C] + 44.1585 Root_PPI [C] + 564.459 Root_UDP [C] + 83.4091 Root_GDP [C] + 64.0845 Root_ALA-tRNAs [C] + 12.2873 Root_ARG-tRNAs [C] + 41.8196 Root_ASN-tRNAs [C] + 41.8269 Root_ASP-tRNAs [C] + 13.346 Root_CYS-tRNAs [C] + 33.7126 Root_GLT-tRNAs [C] + 33.7071 Root_GLN-tRNAs [C] + 94.5239 Root_GLY-tRNAs [C] + 12.6363 Root_HIS-tRNAs [C] + 2.897 Root_ILE-tRNAs [C] + 36.0533 Root_LYS-tRNAs [C] + 28.5224 Root_PHE-tRNAs [C] + 16.111 Root_PRO-tRNAs [C] + 41.4576 Root_SER-tRNAs [C] + 30.203 Root_THR-tRNAs [C] + 23.7224 Root_TRP-tRNAs [C] + 27.4733 Root_TYR-tRNAs [C] + 19.836 Root_VAL-tRNAs [C] + 1179.22 Root_PROTON [G] + 878.034 Root_UDP [G] + 301.188 Root_GDP [G]. BiomassRoot, no gene assigned.
- Root_WATER + Root_Ox-Thioredoxin + Root_DGDP ⇌ Root_GDP + Root_Red-Thioredoxin in the C. GDPREDUCT-RXN, encoded by Root_MtrunA17Chr8g0383621 or Root_MtrunA17Chr1g0171221 or Root_MtrunA17Chr8R0245280 or Root_MtrunA17Chr8g0383631 or Root_MtrunA17Chr8g0362581 or Root_MtrunA17Chr3g0079701 or Root_MtrunA17Chr7g0225401 or Root_MtrunA17Chr4g0065771.
- 0.25 Root_ATP [C] + Root_GDP [G] → 0.25 Root_Pi [C] + 0.25 Root_PROTON [C] + 0.25 Root_ADP [C] + Root_GDP [C]. TCG GDP_2, no gene assigned.
- Root_PROTON [H] + Root_GLYOX [H] ⇌ Root_PROTON [C] + Root_GLYOX [C]. THC GLYOX, no gene assigned.
- Root_PROTON [compartment X] + Root_GLYOX [compartment X] ⇌ Root_PROTON [C] + Root_GLYOX [C]. TXC GLYOX, no gene assigned.
- Root_GLYCOLLATE + Root_NAD ⇌ Root_PROTON + Root_GLYOX + Root_NADH in the C. glyoxylate reductase, encoded by Root_MtrunA17Chr2g0331641 or Root_MtrunA17Chr4g0004711 or Root_MtrunA17Chr4g0004721 or Root_MtrunA17Chr7g0246361 or Root_MtrunA17Chr4g0004681.
- Root_GLYCOLLATE + Root_NADP ⇌ Root_PROTON + Root_GLYOX + Root_NADPH in the C. glyoxylate reductase (NADP+), encoded by Root_MtrunA17Chr4g0004721 or Root_MtrunA17Chr8g0351111 or Root_MtrunA17Chr7g0246361 or Root_MtrunA17Chr2g0331641 or Root_MtrunA17Chr4g0004681 or Root_MtrunA17Chr8g0351141.
- Root_NADP + Root_L-IDONATE ⇌ Root_PROTON + Root_NADPH + Root_5-DEHYDROGLUCONATE in the C. L-idonate 5-dehydrogenase, encoded by Root_MtrunA17Chr6g0474141.
- Root_NAD + Root_L-IDONATE ⇌ Root_PROTON + Root_5-DEHYDROGLUCONATE + Root_NADH in the C. RXN-12107, no gene assigned.
- Root_NAD + Root_GLC ⇌ Root_PROTON + Root_NADH + Root_GLC-D-LACTONE in the C. glucose 1-dehydrogenase, encoded by Root_MtrunA17Chr1g0191751.
- Root_NADP + Root_GLC ⇌ Root_PROTON + Root_NADPH + Root_GLC-D-LACTONE in the C. glucose 1-dehydrogenase, encoded by Root_MtrunA17Chr1g0191751.
- Root_PROTON + Root_NADPH + Root_Oxidized-flavodoxins ⇌ Root_NADP + Root_Reduced-flavodoxins in the C. NADPH dehydrogenase (quinone), encoded by Root_MtrunA17Chr8g0387591 or Root_MtrunA17Chr2g0291481 or Root_MtrunA17Chr4g0061441 or Root_MtrunA17Chr2g0301511 or Root_MtrunA17Chr3g0130441 or Root_MtrunA17Chr3g0130451 or Root_MtrunA17Chr3g0130461 or Root_MtrunA17Chr8g0348521.